Path2Models BMID000000141217: Phosphonate and phosphinate metabolism
Organism: Comamonas testosteroni (strain CNB-2)
4 reactions and 4 genes.
The model assigns no subsystems; reactions are grouped by the KEGG pathway of their KEGG reaction, so a group may be only a fragment of its pathway. Arrows are two-way because the pipeline did not curate directions.

1. Phosphonoacetate phosphonohydrolase, EC 3.11.1.2
   H2O + hydrogen phosphonatoacetate(2-) ⇌ H(+) + acetate + phosphate  (intracellular)
   Genes: CtCNB1_2256

2. 2-Phosphonoacetaldehyde phosphonohydrolase, EC 3.11.1.1
   H2O + phosphonoacetaldehyde ⇌ H(+) + acetaldehyde + phosphate  (intracellular)
   Genes: CtCNB1_3412

3. acetyl-CoA:demethylphosphinothricin N-acetyltransferase, EC 2.3.1.-
   H(+) + CoA + N-acetyl demethylphosphinothricin ⇌ acetyl-CoA(4-) + demethyl-phosphinothricin  (intracellular)
   Genes: CtCNB1_2224

4. R04249, EC 1.1.99.-
   (2-aminoethyl)phosphonic acid zwitterion ⇌ 1-hydroxy-2-aminoethylphosphonic acid  (intracellular)
   Genes: CtCNB1_4307

Genes: CtCNB1_2256, CtCNB1_3412, CtCNB1_2224, CtCNB1_4307